Metabolic pathways - Shewanella halotolerans (part 8 of 8)
KEGG pathway shao01100
Organism: Shewanella halotolerans (Prokaryotes > Bacteria > other Gammaproteobacteria > Shewanella)
Genes are placed on KEGG's reference pathway by orthology. The organism may not use every step.
Only part of this genome's gene assignments is listed here.

Further reactions:
  Cys-Gly <=> Glycine + L-Cysteine. Cys-Gly + H2O <=> L-Cysteine + Glycine (R00899, EC 3.4.11.1, 3.4.11.2, 3.4.11.23). Catalysed by leucyl aminopeptidase: K0H81_05375, K0H81_11460, pepA (K0H81_15375); aminopeptidase N: pepN (K0H81_10780), K0H81_15895; PepB aminopeptidase: pepB (K0H81_16310).
  Glutathione <=> (5-L-Glutamyl)-L-amino acid. Glutathione + L-Amino acid <=> Cys-Gly + (5-L-Glutamyl)-L-amino acid (R01262, EC 2.3.2.2). Catalysed by gamma-glutamyltranspeptidase / glutathione hydrolase: ggt.
  Glutathione <=> R-S-Glutathione. RX + Glutathione <=> Halide + R-S-Glutathione (R03522, EC 2.5.1.18). Catalysed by glutathione S-transferase: K0H81_00130, K0H81_04730, K0H81_15780, K0H81_16735.
  R-S-Glutathione <=> R-S-Cysteinylglycine. R-S-Glutathione + H2O <=> R-S-Cysteinylglycine + L-Glutamate (R03916, EC 2.3.2.2). Catalysed by gamma-glutamyltranspeptidase / glutathione hydrolase: ggt.
  R-S-Cysteinylglycine <=> S-Substituted L-cysteine. R-S-Cysteinylglycine + H2O <=> S-Substituted L-cysteine + Glycine (R04951, EC 3.4.11.1, 3.4.11.2, 3.4.11.23). Catalysed by leucyl aminopeptidase: K0H81_05375, K0H81_11460, pepA; aminopeptidase N: pepN, K0H81_15895; PepB aminopeptidase: pepB.
  Glutathione disulfide <=> Glutathione. 2 Glutathione + NADP+ <=> Glutathione disulfide + NADPH + H+ (R00115, EC 1.8.1.7). Catalysed by glutathione reductase (NADPH): gorA (K0H81_19245).
  Glutathione disulfide <=> Glutathione. Hydrogen peroxide + 2 Glutathione <=> Glutathione disulfide + 2 H2O (R00274, EC 1.11.1.9). Catalysed by glutathione peroxidase: K0H81_05985.
  Glutathione disulfide <=> Glutathione. 2 Glutathione + ROOH <=> Glutathione disulfide + H2O + ROH (R12578, EC 1.11.1.27). Catalysed by glutaredoxin/glutathione-dependent peroxiredoxin: K0H81_19145.
  Tetrathionate <=> Thiosulfate. Tetrathionate + 2 e- <=> 2 Thiosulfate (R10150). Catalysed by tetrathionate reductase subunit A: ttrA (K0H81_01285), ttrA (K0H81_16910); tetrathionate reductase subunit B: K0H81_01280, K0H81_16915.
  Nitroalkane <=> Nitrite. Ethylnitronate + Oxygen + Reduced FMN <=> Acetaldehyde + Nitrite + FMN + H2O (R00025, EC 1.13.12.16). Catalysed by nitronate monooxygenase: K0H81_10365.
  Peptide <=> L-Proline. Peptide + H2O <=> L-Proline + Peptide (R00135, EC 3.4.11.5). Catalysed by proline iminopeptidase: K0H81_18535.
  4-Hydroxy-2-oxoglutarate <=> Glyoxylate. 4-Hydroxy-2-oxoglutarate <=> Pyruvate + Glyoxylate (R00470, EC 4.1.3.42). Catalysed by 2-dehydro-3-deoxyphosphogluconate aldolase / (4S)-4-hydroxy-2-oxoglutarate aldolase: K0H81_09480.
  L-Asparagine <=> L-Aspartate. L-Asparagine + H2O <=> L-Aspartate + Ammonia (R00485, EC 3.5.1.1). Catalysed by L-asparaginase: ansA (K0H81_10030); L-asparaginase / beta-aspartyl-peptidase: K0H81_08790.
  L-Asparagine <=> L-Aspartate. ATP + L-Aspartate + L-Glutamine + H2O <=> AMP + Diphosphate + L-Asparagine + L-Glutamate (R00578, EC 6.3.5.4). Catalysed by asparagine synthase (glutamine-hydrolysing): K0H81_04385, asnB (K0H81_12325), K0H81_12980.
  ITP <=> IDP. ITP + H2O <=> IDP + Orthophosphate (R00719, EC 3.6.1.73). Catalysed by inosine/xanthosine triphosphatase: yjjX (K0H81_03825).
  ITP <=> IMP. ITP + H2O <=> IMP + Diphosphate (R00720, EC 3.6.1.66). Catalysed by XTP/dITP diphosphohydrolase: rdgB; nucleoside triphosphate diphosphatase: mazG.
  ITP <=> IDP. ATP + IDP <=> ADP + ITP (R00722, EC 2.7.4.6). Catalysed by nucleoside-diphosphate kinase: ndk.
  Ethanol <=> Acetaldehyde. Ethanol + NAD+ <=> Acetaldehyde + NADH + H+ (R00754, EC 1.1.1.1). Catalysed by S-(hydroxymethyl)glutathione dehydrogenase / alcohol dehydrogenase: K0H81_12135; acetaldehyde dehydrogenase / alcohol dehydrogenase: adhE; alcohol dehydrogenase: yiaY.
  D-Ribose <=> D-Ribose 5-phosphate. ATP + D-Ribose <=> ADP + D-Ribose 5-phosphate (R01051, EC 2.7.1.15). Catalysed by ribokinase: rbsK (K0H81_03615).
  ADP-ribose <=> D-Ribose 5-phosphate. ADP-ribose + H2O <=> AMP + D-Ribose 5-phosphate (R01054, EC 3.6.1.13, 3.6.1.-). Catalysed by ADP-ribose diphosphatase: nudF (K0H81_02815); ADP compounds hydrolase: nudE (K0H81_00640).
  Butanal <=> Butanoyl-CoA. Butanal + CoA + NAD+ <=> Butanoyl-CoA + NADH + H+ (R01172, EC 1.2.1.10). Catalysed by acetaldehyde dehydrogenase / alcohol dehydrogenase: adhE.
  O-Acetyl-L-homoserine <=> L-Homocysteine. O-Acetyl-L-homoserine + Hydrogen sulfide <=> L-Homocysteine + Acetate (R01287, EC 2.5.1.49). Catalysed by O-acetylhomoserine (thiol)-lyase: K0H81_06150.
  Cob(I)alamin <=> Cobamide coenzyme. ATP + Cob(I)alamin <=> Triphosphate + Cobamide coenzyme (R01492, EC 2.5.1.17). Catalysed by cob(I)alamin adenosyltransferase: cobO.
  Deoxycytidine <=> dCMP. dCMP + H2O <=> Deoxycytidine + Orthophosphate (R01664, EC 3.1.3.5, 3.1.3.89, 3.1.3.-). Catalysed by 5'-nucleotidase: K0H81_13625; 5'-nucleotidase: K0H81_12315; 5'/3'-nucleotidase: surE; 5'-deoxynucleotidase: yfbR; pyrimidine 5'-nucleotidase: yjjG; 5'-nucleotidase / UDP-sugar diphosphatase: ushA.
  Pyridoxal <=> Pyridoxamine. Pyridoxamine + H2O + Oxygen <=> Pyridoxal + Ammonia + Hydrogen peroxide (R01710, EC 1.4.3.5). Catalysed by pyridoxamine 5'-phosphate oxidase: pdxH.
  Pyridoxal <=> Pyridoxine. Pyridoxine + Oxygen <=> Pyridoxal + Hydrogen peroxide (R01711, EC 1.4.3.5). Catalysed by pyridoxamine 5'-phosphate oxidase: pdxH.
  (R)-S-Lactoylglutathione <=> (R)-Lactate. (R)-S-Lactoylglutathione + H2O <=> Glutathione + (R)-Lactate (R01736, EC 3.1.2.6). Catalysed by hydroxyacylglutathione hydrolase: K0H81_08320, gloB (K0H81_09075).
  2-Keto-D-gluconic acid <=> D-Gluconic acid. D-Gluconic acid + FAD <=> 2-Keto-D-gluconic acid + FADH2 (R01741, EC 1.1.99.3). Catalysed by gluconate 2-dehydrogenase gamma chain: K0H81_04660.
  O-Acetyl-L-homoserine <=> L-Homoserine. Acetyl-CoA + L-Homoserine <=> CoA + O-Acetyl-L-homoserine (R01776, EC 2.3.1.31). Catalysed by homoserine O-succinyltransferase/O-acetyltransferase: metA.
  D-Glucosamine <=> D-Glucosamine 6-phosphate. ATP + D-Glucosamine <=> ADP + D-Glucosamine 6-phosphate (R01961, EC 2.7.1.8). Catalysed by glucosamine kinase: K0H81_14525.
  O-Acetyl-L-homoserine <=> L-Homocysteine. O-Acetyl-L-homoserine + Thiosulfate + Thioredoxin + H+ <=> L-Homocysteine + Sulfite + Thioredoxin disulfide + Acetate (R02026). Catalysed by cystathionine gamma-synthase: metB; O-acetylhomoserine (thiol)-lyase: K0H81_06150.
  Mannitol <=> D-Mannitol 1-phosphate. D-Mannitol 1-phosphate + H2O <=> Mannitol + Orthophosphate (R02167, EC 3.1.3.22). Catalysed by mannitol-1-/sugar-/sorbitol-6-/2-deoxyglucose-6-phosphatase: hxpB (K0H81_17825).
  Arachidonate <=> Phosphatidylcholine. Phosphatidylcholine + H2O <=> 1-Acyl-sn-glycero-3-phosphocholine + Arachidonate (R01317, EC 3.1.1.4). Catalysed by phospholipase A1/A2: K0H81_03490.
  Nicotinamide-beta-riboside <=> Nicotinamide. Nicotinamide-beta-riboside + Orthophosphate <=> Nicotinamide + alpha-D-Ribose 1-phosphate (R02294, EC 2.4.2.1). Catalysed by purine-nucleoside phosphorylase: deoD.
  Nicotinamide-beta-riboside <=> Nicotinamide D-ribonucleotide. Nicotinamide D-ribonucleotide + H2O <=> Nicotinamide-beta-riboside + Orthophosphate (R02323, EC 3.1.3.5). Catalysed by 5'-nucleotidase: K0H81_13625; 5'-nucleotidase: K0H81_12315; 5'/3'-nucleotidase: surE; 5'-nucleotidase / UDP-sugar diphosphatase: ushA.
  Nicotinamide D-ribonucleotide <=> NAD+. NAD+ + H2O <=> AMP + Nicotinamide D-ribonucleotide (R00103, EC 3.6.1.9). Catalysed by nucleoside triphosphate diphosphatase: mazG.
  Nicotinamide D-ribonucleotide <=> NAD+. ATP + Nicotinamide D-ribonucleotide <=> Diphosphate + NAD+ (R00137, EC 2.7.7.18). Catalysed by nicotinate-nucleotide adenylyltransferase: nadD.
  Nicotinamide D-ribonucleotide <=> Nicotinate D-ribonucleotide. Nicotinamide D-ribonucleotide + H2O <=> Nicotinate D-ribonucleotide + Ammonia (R02322, EC 3.5.1.42). Catalysed by nicotinamide-nucleotide amidase: K0H81_01045.
  Deoxycytidine <=> Deoxyuridine. Deoxycytidine + H2O <=> Deoxyuridine + Ammonia (R02485, EC 3.5.4.5). Catalysed by cytidine deaminase: cdd.
  Deoxyuridine <=> dUMP. ATP + Deoxyuridine <=> ADP + dUMP (R02099, EC 2.7.1.21). Catalysed by thymidine kinase: K0H81_06720.
  Deoxyuridine <=> dUMP. dUMP + H2O <=> Deoxyuridine + Orthophosphate (R02102, EC 3.1.3.5, 3.1.3.89, 3.1.3.-). Catalysed by 5'-nucleotidase: K0H81_13625; 5'-nucleotidase: K0H81_12315; 5'/3'-nucleotidase: surE; 5'-deoxynucleotidase: yfbR; pyrimidine 5'-nucleotidase: yjjG; 5'-nucleotidase / UDP-sugar diphosphatase: ushA.
  Deoxyuridine <=> Uracil. Deoxyuridine + Orthophosphate <=> Uracil + 2-Deoxy-D-ribose 1-phosphate (R02484, EC 2.4.2.3, 2.4.2.4, 2.4.2.1). Catalysed by uridine phosphorylase: udp; thymidine phosphorylase: deoA; purine-nucleoside phosphorylase: deoD.
  (R)-S-Lactoylglutathione <=> Methylglyoxal. (R)-S-Lactoylglutathione <=> Glutathione + Methylglyoxal (R02530, EC 4.4.1.5). Catalysed by lactoylglutathione lyase: gloA (K0H81_09300).
  beta-D-Fructose 6-phosphate <=> alpha-D-Glucose 6-phosphate. alpha-D-Glucose 6-phosphate <=> beta-D-Fructose 6-phosphate (R02740, EC 5.3.1.9). Catalysed by glucose-6-phosphate isomerase: pgi.
  2-Deoxy-D-ribose 1-phosphate <=> 2-Deoxy-D-ribose 5-phosphate (R02749, EC 5.4.2.7). Catalysed by phosphopentomutase: K0H81_05570.
  2-Deoxy-D-ribose 5-phosphate <=> D-Glyceraldehyde 3-phosphate. 2-Deoxy-D-ribose 5-phosphate <=> D-Glyceraldehyde 3-phosphate + Acetaldehyde (R01066, EC 4.1.2.4). Catalysed by deoxyribose-phosphate aldolase: deoC (K0H81_05560).
  2-Deoxy-D-ribose 5-phosphate <=> Deoxyribose. 2-Deoxy-D-ribose 5-phosphate + ADP <=> Deoxyribose + ATP (R02750, EC 2.7.1.15). Catalysed by ribokinase: rbsK.
  3-Oxoacyl-[acyl-carrier protein] <=> (3R)-3-Hydroxyacyl-[acyl-carrier protein]. (3R)-3-Hydroxyacyl-[acyl-carrier protein] + NADP+ <=> 3-Oxoacyl-[acyl-carrier protein] + NADPH + H+ (R02767, EC 1.1.1.100). Catalysed by 3-oxoacyl-[acyl-carrier protein] reductase: K0H81_11480, fabG, K0H81_18425.
  (3R)-3-Hydroxyacyl-[acyl-carrier protein] <=> trans-2,3-Dehydroacyl-[acyl-carrier protein]. (3R)-3-Hydroxyacyl-[acyl-carrier protein] <=> trans-2,3-Dehydroacyl-[acyl-carrier protein] + H2O (R10208, EC 4.2.1.59). Catalysed by 3-hydroxyacyl-[acyl-carrier protein] dehydratase / trans-2-decenoyl-[acyl-carrier protein] isomerase: fabA; 3-hydroxyacyl-[acyl-carrier-protein] dehydratase: fabZ.
  UDP-N-acetylmuramoyl-L-alanine <=> UDP-N-acetylmuramoyl-L-alanyl-D-glutamate. ATP + UDP-N-acetylmuramoyl-L-alanine + D-Glutamate <=> ADP + Orthophosphate + UDP-N-acetylmuramoyl-L-alanyl-D-glutamate (R02783, EC 6.3.2.9). Catalysed by UDP-N-acetylmuramoylalanine--D-glutamate ligase: murD (K0H81_18020).
  UDP-N-acetylmuramoyl-L-alanyl-gamma-D-glutamyl-L-lysine <=> UDPMurNAc(oyl-L-Ala-D-gamma-Glu-L-Lys-D-Ala-D-Ala). ATP + UDP-N-acetylmuramoyl-L-alanyl-gamma-D-glutamyl-L-lysine + D-Alanyl-D-alanine <=> ADP + Orthophosphate + UDPMurNAc(oyl-L-Ala-D-gamma-Glu-L-Lys-D-Ala-D-Ala) (R04573, EC 6.3.2.10). Catalysed by UDP-N-acetylmuramoyl-tripeptide--D-alanyl-D-alanine ligase: murF.
  UDPMurNAc(oyl-L-Ala-D-gamma-Glu-L-Lys-D-Ala-D-Ala) <=> MurAc(oyl-L-Ala-D-gamma-Glu-L-Lys-D-Ala-D-Ala)-diphospho-undecaprenol. UDPMurNAc(oyl-L-Ala-D-gamma-Glu-L-Lys-D-Ala-D-Ala) + di-trans,poly-cis-Undecaprenyl phosphate <=> UMP + MurAc(oyl-L-Ala-D-gamma-Glu-L-Lys-D-Ala-D-Ala)-diphospho-undecaprenol (R05629, EC 2.7.8.13). Catalysed by phospho-N-acetylmuramoyl-pentapeptide-transferase: mraY.
  MurAc(oyl-L-Ala-D-gamma-Glu-L-Lys-D-Ala-D-Ala)-diphospho-undecaprenol <=> Undecaprenyl-diphospho-N-acetylmuramoyl-(N-acetylglucosamine)-L-alanyl-gamma-D-glutamyl-L-lysyl-D-alanyl-D-alanine. MurAc(oyl-L-Ala-D-gamma-Glu-L-Lys-D-Ala-D-Ala)-diphospho-undecaprenol + UDP-N-acetyl-alpha-D-glucosamine <=> Undecaprenyl-diphospho-N-acetylmuramoyl-(N-acetylglucosamine)-L-alanyl-gamma-D-glutamyl-L-lysyl-D-alanyl-D-alanine + UDP (R05662, EC 2.4.1.227). Catalysed by UDP-N-acetylglucosamine--N-acetylmuramyl-(pentapeptide) pyrophosphoryl-undecaprenol N-acetylglucosamine transferase: murG.
  XTP <=> Xanthosine 5'-phosphate. XTP + H2O <=> Xanthosine 5'-phosphate + Diphosphate (R02720, EC 3.6.1.66). Catalysed by XTP/dITP diphosphohydrolase: rdgB.
  Pantetheine <=> Pantetheine 4'-phosphate. ATP + Pantetheine <=> ADP + Pantetheine 4'-phosphate (R02971, EC 2.7.1.33). Catalysed by type I pantothenate kinase: coaA.
  Leukotriene B4 <=> Leukotriene A4. Leukotriene A4 + H2O <=> Leukotriene B4 (R03057, EC 3.3.2.6). Catalysed by leukotriene-A4 hydrolase: K0H81_05980.
  UDP-N-acetylmuramoyl-L-alanine <=> UDP-N-acetylmuramate. ATP + UDP-N-acetylmuramate + L-Alanine <=> ADP + Orthophosphate + UDP-N-acetylmuramoyl-L-alanine (R03193, EC 6.3.2.8). Catalysed by UDP-N-acetylmuramate--alanine ligase: murC (K0H81_18005).
  O-Acetyl-L-homoserine <=> L-Cystathionine. O-Acetyl-L-homoserine + L-Cysteine <=> L-Cystathionine + Acetate (R03217, EC 2.5.1.48). Catalysed by cystathionine gamma-synthase: metB.
  Pseudouridine <=> Pseudouridine 5'-phosphate. ATP + Pseudouridine <=> ADP + Pseudouridine 5'-phosphate (R03315, EC 2.7.1.83). Catalysed by pseudouridine kinase: K0H81_06075.
  2-Carboxy-2,5-dihydro-5-oxofuran-2-acetate <=> 2-Oxo-2,3-dihydrofuran-5-acetate. 2-Carboxy-2,5-dihydro-5-oxofuran-2-acetate <=> 2-Oxo-2,3-dihydrofuran-5-acetate + CO2 (R03470, EC 4.1.1.44). Catalysed by 4-carboxymuconolactone decarboxylase: pcaC (K0H81_06025).
  2',3'-Cyclic AMP <=> 3'-AMP. 2',3'-Cyclic AMP + H2O <=> 3'-AMP (R03537, EC 3.1.4.16). Catalysed by 2',3'-cyclic-nucleotide 2'-phosphodiesterase / 3'-nucleotidase: K0H81_08835.
  3'-AMP <=> Adenosine. 3'-AMP + H2O <=> Adenosine + Orthophosphate (R01562, EC 3.1.3.6). Catalysed by 2',3'-cyclic-nucleotide 2'-phosphodiesterase / 3'-nucleotidase: K0H81_08835; 5'/3'-nucleotidase: surE.
  2',3'-Cyclic UMP <=> 3'-UMP. 2',3'-Cyclic UMP + H2O <=> 3'-UMP (R03538, EC 3.1.4.16). Catalysed by 2',3'-cyclic-nucleotide 2'-phosphodiesterase / 3'-nucleotidase: K0H81_08835.
  3'-UMP <=> Uridine. 3'-UMP + H2O <=> Uridine + Orthophosphate (R01877, EC 3.1.3.6). Catalysed by 2',3'-cyclic-nucleotide 2'-phosphodiesterase / 3'-nucleotidase: K0H81_08835; 5'/3'-nucleotidase: surE.
  Carbamate <=> Carbamoyl phosphate. ATP + Carbamate <=> ADP + Carbamoyl phosphate (R01395, EC 6.3.5.5). Catalysed by carbamoyl-phosphate synthase large subunit: carB; carbamoyl-phosphate synthase small subunit: carA.
  L-Selenocysteine <=> L-Alanine + Hydrogen selenide. L-Selenocysteine + Reduced acceptor <=> Hydrogen selenide + L-Alanine + Acceptor (R03599, EC 4.4.1.16). Catalysed by cysteine desulfurase / selenocysteine lyase: K0H81_03810.
  Hydrogen selenide <=> Selenophosphoric acid. ATP + Hydrogen selenide + H2O <=> AMP + Selenophosphoric acid + Orthophosphate (R03595, EC 2.7.9.3). Catalysed by selenide, water dikinase: selD (K0H81_00670).
  Linoleate <=> Phosphatidylcholine. Phosphatidylcholine + H2O <=> 1-Acyl-sn-glycero-3-phosphocholine + Linoleate (R07064, EC 3.1.1.4). Catalysed by phospholipase A1/A2: K0H81_03490.
  Glutaminyl-tRNA <=> L-Glutamine. ATP + L-Glutamine + tRNA(Gln) <=> AMP + Diphosphate + Glutaminyl-tRNA (R03652, EC 6.1.1.18). Catalysed by glutaminyl-tRNA synthetase: glnS (K0H81_07045).
  2',3'-Cyclic CMP <=> 3'-CMP. 2',3'-Cyclic CMP + H2O <=> 3'-CMP (R03929, EC 3.1.4.16). Catalysed by 2',3'-cyclic-nucleotide 2'-phosphodiesterase / 3'-nucleotidase: K0H81_08835.
  3'-CMP <=> Cytidine. 3'-CMP + H2O <=> Cytidine + Orthophosphate (R02370, EC 3.1.3.6). Catalysed by 2',3'-cyclic-nucleotide 2'-phosphodiesterase / 3'-nucleotidase: K0H81_08835; 5'/3'-nucleotidase: surE.
  3-Hydroxyisovaleryl-CoA <=> 3-Methylcrotonyl-CoA. 3-Hydroxyisovaleryl-CoA <=> 3-Methylcrotonyl-CoA + H2O (R04137, EC 4.2.1.17). Catalysed by 3-hydroxyacyl-CoA dehydrogenase / enoyl-CoA hydratase / 3-hydroxybutyryl-CoA epimerase: fadJ; 3-hydroxyacyl-CoA dehydrogenase / enoyl-CoA hydratase / 3-hydroxybutyryl-CoA epimerase / enoyl-CoA isomerase: fadB.
  Globoside <=> alpha-D-Galactosyl-(1->4)-beta-D-galactosyl-(1->4)-beta-D-glucosyl-(1<->1)-ceramide. alpha-D-Galactosyl-(1->4)-beta-D-galactosyl-(1->4)-beta-D-glucosyl-(1<->1)-ceramide + N-Acetyl-D-galactosamine <=> Globoside + H2O (R04184, EC 3.2.1.52). Catalysed by hexosaminidase: K0H81_14530.
  (2S,3S)-3-Hydroxy-2-methylbutanoyl-CoA <=> 2-Methylacetoacetyl-CoA. (2S,3S)-3-Hydroxy-2-methylbutanoyl-CoA + NAD+ <=> 2-Methylacetoacetyl-CoA + NADH + H+ (R04203, EC 1.1.1.35). Catalysed by 3-hydroxyacyl-CoA dehydrogenase / enoyl-CoA hydratase / 3-hydroxybutyryl-CoA epimerase: fadJ; 3-hydroxyacyl-CoA dehydrogenase / enoyl-CoA hydratase / 3-hydroxybutyryl-CoA epimerase / enoyl-CoA isomerase: fadB.
  (2S,3S)-3-Hydroxy-2-methylbutanoyl-CoA <=> 2-Methylbut-2-enoyl-CoA. (2S,3S)-3-Hydroxy-2-methylbutanoyl-CoA <=> 2-Methylbut-2-enoyl-CoA + H2O (R04204, EC 4.2.1.17). Catalysed by 3-hydroxyacyl-CoA dehydrogenase / enoyl-CoA hydratase / 3-hydroxybutyryl-CoA epimerase: fadJ; 3-hydroxyacyl-CoA dehydrogenase / enoyl-CoA hydratase / 3-hydroxybutyryl-CoA epimerase / enoyl-CoA isomerase: fadB.
  2-Methylbut-2-enoyl-CoA <=> (S)-2-Methylbutanoyl-CoA. (S)-2-Methylbutanoyl-CoA + Acceptor <=> 2-Methylbut-2-enoyl-CoA + Reduced acceptor (R03172, EC 1.3.8.7). Catalysed by acyl-CoA dehydrogenase: K0H81_05335.
  N-Acetyl-D-galactosaminyl-(N-acetylneuraminyl)-D-galactosyl-D-glucosylceramide <=> GM3. N-Acetyl-D-galactosaminyl-(N-acetylneuraminyl)-D-galactosyl-D-glucosylceramide + H2O <=> GM3 + N-Acetyl-D-galactosamine (R04586, EC 3.2.1.52). Catalysed by hexosaminidase: K0H81_14530.
  L-Selenocysteine <=> L-Selenocystathionine. O-Phosphorylhomoserine + L-Selenocysteine <=> L-Selenocystathionine + Orthophosphate (R04944, EC 2.5.1.48). Catalysed by cystathionine gamma-synthase: metB.
  L-Selenocystathionine <=> Selenohomocysteine. L-Selenocystathionine + H2O <=> Selenohomocysteine + Ammonia + Pyruvate (R04941, EC 4.4.1.13). Catalysed by cysteine-S-conjugate beta-lyase: K0H81_10850.
  Selenohomocysteine <=> L-Selenomethionine. Selenohomocysteine + 5-Methyltetrahydropteroyltri-L-glutamate <=> L-Selenomethionine + Tetrahydropteroyltri-L-glutamate (R09365, EC 2.1.1.13, 2.1.1.14). Catalysed by 5-methyltetrahydrofolate--homocysteine methyltransferase: metH; 5-methyltetrahydropteroyltriglutamate--homocysteine methyltransferase: metE.
  L-Selenomethionine <=> Methaneselenol. L-Selenomethionine + H2O <=> Methaneselenol + Ammonia + 2-Oxobutanoate (R04770, EC 4.4.1.11). Catalysed by methionine-gamma-lyase: megL.
  L-Selenomethionine <=> Selenomethionyl-tRNA(Met). ATP + L-Selenomethionine + tRNA(Met) <=> AMP + Diphosphate + Selenomethionyl-tRNA(Met) (R04773, EC 6.1.1.10). Catalysed by methionyl-tRNA synthetase: metG (K0H81_11985).
  L-Selenocysteine <=> L-Selenocystathionine. O-Succinyl-L-homoserine + L-Selenocysteine <=> L-Selenocystathionine + Succinate (R04946, EC 2.5.1.48). Catalysed by cystathionine gamma-synthase: metB.
  GA2 <=> Lactosylceramide. GA2 + H2O <=> Lactosylceramide + N-Acetyl-D-galactosamine (R03492, EC 3.2.1.52). Catalysed by hexosaminidase: K0H81_14530.
  2',3'-Cyclic GMP <=> Guanosine 3'-phosphate. 2',3'-Cyclic GMP + H2O <=> Guanosine 3'-phosphate (R05135, EC 3.1.4.16). Catalysed by 2',3'-cyclic-nucleotide 2'-phosphodiesterase / 3'-nucleotidase: K0H81_08835.
  Guanosine 3'-phosphate <=> Guanosine. Guanosine 3'-phosphate + H2O <=> Guanosine + Orthophosphate (R02148, EC 3.1.3.6). Catalysed by 2',3'-cyclic-nucleotide 2'-phosphodiesterase / 3'-nucleotidase: K0H81_08835; 5'/3'-nucleotidase: surE.
  trans-3-Chloroallyl aldehyde <=> trans-3-Chloro-2-propene-1-ol. trans-3-Chloro-2-propene-1-ol + NAD+ <=> trans-3-Chloroallyl aldehyde + NADH + H+ (R05233, EC 1.1.1.1). Catalysed by S-(hydroxymethyl)glutathione dehydrogenase / alcohol dehydrogenase: K0H81_12135; acetaldehyde dehydrogenase / alcohol dehydrogenase: adhE; alcohol dehydrogenase: yiaY.
  cis-3-Chloroallyl aldehyde <=> cis-3-Chloro-2-propene-1-ol. cis-3-Chloro-2-propene-1-ol + NAD+ <=> cis-3-Chloroallyl aldehyde + NADH + H+ (R05234, EC 1.1.1.1). Catalysed by S-(hydroxymethyl)glutathione dehydrogenase / alcohol dehydrogenase: K0H81_12135; acetaldehyde dehydrogenase / alcohol dehydrogenase: adhE; alcohol dehydrogenase: yiaY.
  cis-2-Chloro-4-carboxymethylenebut-2-en-1,4-olide <=> 2-Chloromaleylacetate. cis-2-Chloro-4-carboxymethylenebut-2-en-1,4-olide + H2O <=> 2-Chloromaleylacetate (R05511, EC 3.1.1.45). Catalysed by carboxymethylenebutenolidase: K0H81_16130.
  Reduced riboflavin <=> Riboflavin. Reduced riboflavin + NADP+ <=> Riboflavin + NADPH + H+ (R05707, EC 1.5.1.41). Catalysed by NAD(P)H-flavin reductase: fre.
  L-Allothreonine <=> Glycine. L-Allothreonine <=> Glycine + Acetaldehyde (R06171, EC 4.1.2.48). Catalysed by threonine aldolase: ltaE.
  1-(1-Alkenyl)-sn-glycero-3-phosphoethanolamine <=> O-1-Alk-1-enyl-2-acyl-sn-glycero-3-phosphoethanolamine. O-1-Alk-1-enyl-2-acyl-sn-glycero-3-phosphoethanolamine + H2O <=> 1-(1-Alkenyl)-sn-glycero-3-phosphoethanolamine + Carboxylate (R07379, EC 3.1.1.4). Catalysed by phospholipase A1/A2: K0H81_03490.
  4-Fluoromuconolactone <=> 2-Maleylacetate. 4-Fluoromuconolactone + H2O <=> 2-Maleylacetate + Hydrofluoric acid (R08121, EC 3.1.1.45). Catalysed by carboxymethylenebutenolidase: K0H81_16130.
  Reduced riboflavin <=> Riboflavin. Reduced riboflavin + NAD+ <=> Riboflavin + NADH + H+ (R09750, EC 1.5.1.41). Catalysed by NAD(P)H-flavin reductase: fre.
  Linamarin <=> Acetone cyanohydrin. Linamarin + H2O <=> Acetone cyanohydrin + beta-D-Glucose (R10040, EC 3.2.1.21). Catalysed by beta-glucosidase: K0H81_11330; beta-glucosidase: K0H81_11340.
  (S)-2-Aminobutanoate <=> 2-Oxobutanoate. (S)-2-Aminobutanoate + 2-Oxoglutarate <=> 2-Oxobutanoate + L-Glutamate (R10991, EC 2.6.1.42). Catalysed by branched-chain amino acid aminotransferase: K0H81_01445, K0H81_01510.
  (S)-2-Aminobutanoate <=> gamma-L-Glutamyl-L-2-aminobutyrate. ATP + L-Glutamate + (S)-2-Aminobutanoate <=> ADP + Orthophosphate + gamma-L-Glutamyl-L-2-aminobutyrate (R10993, EC 6.3.2.2). Catalysed by glutamate---cysteine ligase: gshA.
  gamma-L-Glutamyl-L-2-aminobutyrate <=> Ophthalmate. ATP + gamma-L-Glutamyl-L-2-aminobutyrate + Glycine <=> ADP + Orthophosphate + Ophthalmate (R10994, EC 6.3.2.3). Catalysed by glutathione synthase: gshB.
  H. pylori KDO2-lipid IVA <=> Stearoyl-KDO2-lipid IVA. Octadecanoyl-[acyl-carrier protein] + H. pylori KDO2-lipid IVA <=> Stearoyl-KDO2-lipid IVA + Acyl-carrier protein (R12193, EC 2.3.1.-). Catalysed by Kdo2-lipid IVA lauroyltransferase/acyltransferase: lpxL.
  Acyl-[acyl-carrier protein] <=> Acyl phosphate. Acyl-[acyl-carrier protein] + Orthophosphate <=> Acyl phosphate + Acyl-carrier protein (R12240, EC 2.3.1.274). Catalysed by phosphate acyltransferase: plsX (K0H81_11850).
  Daidzin <=> Daidzein. Daidzin + H2O <=> Daidzein + beta-D-Glucose (R13051, EC 3.2.1.21). Catalysed by beta-glucosidase: K0H81_11330; beta-glucosidase: K0H81_11340.
  Acyl-[acyl-carrier protein] + Malonyl-[acyl-carrier protein] <=> 3-Oxoacyl-[acyl-carrier protein] + CO2 + Acyl-carrier protein (R02768, EC 2.3.1.179, 2.3.1.41). Catalysed by 3-oxoacyl-[acyl-carrier-protein] synthase I: fabB, K0H81_18415; 3-oxoacyl-[acyl-carrier-protein] synthase II: fabF, K0H81_18430.

Other genes on the map:
  ccoN (K0H81_09805): cytochrome-c oxidase, cbb3-type subunit I [K00404; EC 7.1.1.9]
  ccoO (K0H81_09800): cytochrome-c oxidase, cbb3-type subunit II [K00405]
  ccoP (K0H81_09790): cytochrome-c oxidase, cbb3-type subunit III [K00406]
  K0H81_09795: cytochrome c oxidase cbb3-type subunit IV [K00407]
  petA (K0H81_02975): ubiquinol-cytochrome c reductase iron-sulfur subunit [K00411; EC 7.1.1.8]
  K0H81_02980: ubiquinol-cytochrome c reductase cytochrome b subunit [K00412]
  K0H81_02985: ubiquinol-cytochrome c reductase cytochrome c1 subunit [K00413]
  cydX (K0H81_13525): cytochrome bd-I oxidase subunit CydX [K00424; EC 7.1.1.7]
  K0H81_00675: fatty acid desaturase [K00507; EC 1.14.19.1]
  atpB (K0H81_20130): F-type H+-transporting ATPase subunit a [K02108]
  atpF (K0H81_20120): F-type H+-transporting ATPase subunit b [K02109]
  atpE (K0H81_20125): F-type H+-transporting ATPase subunit c [K02110]
  atpA (K0H81_20110): F0F1 ATP synthase subunit alpha [K02111; EC 7.1.2.2, 7.2.2.1]
  atpD (K0H81_20100): F0F1 ATP synthase subunit beta [K02112; EC 7.1.2.2, 7.2.2.1]
  atpH (K0H81_20115): F-type H+-transporting ATPase subunit delta [K02113]
  atpC (K0H81_20095): F-type H+-transporting ATPase subunit epsilon [K02114]
  atpG (K0H81_20105): F-type H+-transporting ATPase subunit gamma [K02115]
  ctaD (K0H81_00615): cytochrome c oxidase subunit I [K02274; EC 7.1.1.9]
  coxB (K0H81_00620): cytochrome c oxidase subunit II [K02275; EC 7.1.1.9]
  K0H81_00605: cytochrome c oxidase subunit 3 [K02276; EC 7.1.1.9]
  cyoC (K0H81_01925): cytochrome o ubiquinol oxidase subunit III [K02299]
  cyoD (K0H81_01930): cytochrome o ubiquinol oxidase subunit IV [K02300]
  nagB (K0H81_15995): glucosamine-6-phosphate deaminase [K02564; EC 3.5.99.6]
  K0H81_19425: lipopolysaccharide heptosyltransferase family protein [K02843; EC 2.4.99.24]
  torC (K0H81_05655): pentaheme c-type cytochrome TorC [K03532]
  torD (K0H81_05645): molecular chaperone TorD [K03533]
  K0H81_18040: peptidoglycan glycosyltransferase FtsI [K03587; EC 3.4.16.4]
  K0H81_08680: NAD(P)/FAD-dependent oxidoreductase [K03885; EC 1.6.5.9]
  K0H81_14265: NAD(P)/FAD-dependent oxidoreductase [K03885; EC 1.6.5.9]
  mrcB (K0H81_16290): penicillin-binding protein 1B [K05365; EC 2.4.99.28, 3.4.16.4]
  K0H81_01090: PBP1A family penicillin-binding protein [K05366; EC 2.4.99.28, 3.4.16.4]
  mrdA (K0H81_04920): penicillin-binding protein 2 [K05515; EC 3.4.16.4]
  K0H81_04900: serine hydrolase [K07258; EC 3.4.16.4]
  dacB (K0H81_09920): D-alanyl-D-alanine carboxypeptidase/D-alanyl-D-alanine-endopeptidase [K07259; EC 3.4.16.4, 3.4.21.-]

Modules complete in this genome:
  Valine/isoleucine biosynthesis, pyruvate => valine / 2-oxobutanoate => isoleucine (M00019)
  Serine biosynthesis, glycerate-3P => serine (M00020)
  Cysteine biosynthesis, serine => cysteine (M00021)
  Shikimate pathway, phosphoenolpyruvate + erythrose-4P => chorismate (M00022)
  Tryptophan biosynthesis, chorismate => tryptophan (M00023)
  Phenylalanine biosynthesis, chorismate => phenylpyruvate => phenylalanine (M00024)
  Tyrosine biosynthesis, chorismate => HPP => tyrosine (M00025)
  Riboflavin biosynthesis, plants and bacteria, GTP => riboflavin/FMN/FAD (M00125)
  Tetrahydrofolate biosynthesis, GTP => THF (M00126)
  Histidine biosynthesis, PRPP => histidine (M00026)
  Ornithine biosynthesis, glutamate => ornithine (M00028)
  Thiamine biosynthesis, prokaryotes, AIR (+ DXP/tyrosine) => TMP/TPP (M00127)
  De novo purine biosynthesis, PRPP + glutamine => IMP (M00048)
  Adenine ribonucleotide biosynthesis, IMP => ADP,ATP (M00049)
  Guanine ribonucleotide biosynthesis, IMP => GDP,GTP (M00050)
  Pyrimidine ribonucleotide biosynthesis, UMP => UDP/UTP,CDP/CTP (M00052)
  Cytochrome c oxidase, cbb3-type (M00156)
  Deoxyribonucleotide biosynthesis, ADP/GDP/CDP/UDP => dATP/dGTP/dCTP/dUTP (M00053)
  Leucine degradation, leucine => acetoacetate + acetyl-CoA (M00036)
  beta-Oxidation, acyl-CoA synthesis (M00086)
  Polyamine biosynthesis, arginine => agmatine => putrescine => spermidine (M00133)
  KDO2-lipid A biosynthesis, Raetz pathway, LpxL-LpxM type (M00060)
  CMP-KDO biosynthesis, ribulose-5P => CMP-KDO (M00063)
  ADP-LDmanHep biosynthesis, sedoheptulose-7P => ADP-LDmanHep (M00064)
  C1-unit interconversion, prokaryotes (M00140)
  Cytochrome bd ubiquinol oxidase (M00153)
  Tyrosine degradation, tyrosine => homogentisate (M00044)
  Histidine degradation, histidine => N-formiminoglutamate => glutamate (M00045)
  Succinate dehydrogenase, prokaryotes (M00149)
  Citrate cycle, first carbon oxidation, oxaloacetate => 2-oxoglutarate (M00010)
  Citrate cycle, second carbon oxidation, 2-oxoglutarate => oxaloacetate (M00011)
  Glyoxylate cycle (M00012)
  Glycolysis, core module involving three-carbon compounds (M00002)
  Gluconeogenesis, oxaloacetate => fructose-6P (M00003)
  Pentose phosphate pathway (Pentose phosphate cycle) (M00004)
  PRPP biosynthesis, ribose-5P => PRPP (M00005)
  Pentose phosphate pathway, oxidative phase, glucose-6P => ribulose-5P (M00006)
  NAD biosynthesis, aspartate => quinolinate => NAD (M00115)
  Menaquinone biosynthesis, chorismate (+ polyprenyl-PP) => menaquinol (M00116)
  Ubiquinone biosynthesis, prokaryotes, chorismate (+ polyprenyl-PP) => ubiquinol (M00117)
  Glutathione biosynthesis, glutamate => glutathione (M00118)
  Pentose phosphate pathway, non-oxidative phase, fructose-6P => ribose-5P (M00007)
  Entner-Doudoroff pathway, glucose-6P => glyceraldehyde-3P + pyruvate (M00008)
  Citrate cycle (TCA cycle, Krebs cycle) (M00009)
  Proline biosynthesis, glutamate => proline (M00015)
  Lysine biosynthesis, succinyl-DAP pathway, aspartate => lysine (M00016)
  Methionine biosynthesis, aspartate => homoserine => methionine (M00017)
  Threonine biosynthesis, aspartate => homoserine => threonine (M00018)
  Coenzyme A biosynthesis, pantothenate => CoA (M00120)
  Heme biosynthesis, plants and bacteria, glutamate => heme (M00121)
  Cobalamin biosynthesis, cobyrinate a,c-diamide => cobalamin (M00122)
  Biotin biosynthesis, pimeloyl-ACP/CoA => biotin (M00123)
  Pyridoxal phosphate biosynthesis, erythrose-4P => pyridoxal-P (M00124)
  Assimilatory sulfate reduction, sulfate => H2S (M00176)
  Cytochrome bc1 complex respiratory unit (M00151)
  Cytochrome c oxidase, prokaryotes (M00155)
  Glycine cleavage system (M00621)
  Galactose degradation, Leloir pathway, galactose => alpha-D-glucose-1P (M00632)
  Cytochrome o ubiquinol oxidase (M00417)
  UDP-Gal biosynthesis, Gal => UDP-Gal (M00554)
  Isoleucine biosynthesis, threonine => 2-oxobutanoate => isoleucine (M00570)
  F-type ATPase, prokaryotes and chloroplasts (M00157)
  Phosphate acetyltransferase-acetate kinase pathway, acetyl-CoA => acetate (M00579)
  Leucine biosynthesis, 2-oxoisovalerate => 2-oxoisocaproate (M00432)
  Fatty acid biosynthesis, elongation (M00083)
  CAM (Crassulacean acid metabolism), dark (M00168)
  Pyruvate oxidation, pyruvate => acetyl-CoA (M00307)
  beta-Oxidation (M00087)
  Phosphatidylethanolamine (PE) biosynthesis, PA => PS => PE (M00093)
  Arginine biosynthesis, ornithine => arginine (M00844)
  dTDP-L-Rha biosynthesis, Glc-1P => dTDP-L-Rha (M00793)
  Glycogen biosynthesis, glucose-1P => glycogen/starch (M00854)
  Lipoic acid biosynthesis, plants and bacteria, octanoyl-ACP => dihydrolipoyl-E2/H (M00881)
  Molybdenum cofactor biosynthesis, GTP => molybdenum cofactor (M00880)
  Pyrimidine deoxyribonucleotide biosynthesis, UDP => dTTP (M00938)
  Hydroxyproline degradation, trans-4-hydroxy-L-proline => 2-oxoglutarate (M00948)
  Proline degradation, proline => glutamate (M00970)
  UDP-GlcNAc biosynthesis, prokaryotes, Fru-6P => UDP-GlcNAc (M00909)
  UDP-MurNAc biosynthesis, Fru-6P => UDP-MurNAc (M00995)
  UDP-GlcA/GalA biosynthesis, UDP-Glc => UDP-GlcA => UDP-GalA (M00999)
  UDP-MurNAc biosynthesis, anhMurNAc => UDP-MurNAc (M00996)
  Methylcitrate cycle (M00982)
